Fatty acid elongation in Pedobacter heparinus DSM 2366
Subsystem of KBase model GCF_000023825.1, a genome-scale metabolic model of Pedobacter heparinus DSM 2366. It holds 18 reactions and 6 genes.
The model file names no subsystems; reactions are grouped by the subsystem or pathway that their identifiers have in BiGG, VMH, KEGG or MetaCyc, so a group may be only a fragment of its pathway.

1. (S)-3-Hydroxyhexadecanoyl-CoA:NAD+ oxidoreductase, EC 1.1.1.211, 1.1.1.35
   NAD + (S)-3-Hydroxyhexadecanoyl-CoA ⇌ NADH + H+ + 3-Oxopalmitoyl-CoA  (cytosol)
   Genes: PHEP_RS18580

2. myristoyl-CoA:acetylCoA C-myristoyltransferase, EC 2.3.1.155, 2.3.1.16
   Acetyl-CoA + Myristoyl-CoA ⇌ CoA + 3-Oxopalmitoyl-CoA  (cytosol)
   Genes: PHEP_RS18575

3. Hexanoyl-CoA:acetyl-CoA C-acyltransferase, EC 2.3.1.16
   Acetyl-CoA + Hexanoyl-CoA ⇌ CoA + 3-Oxooctanoyl-CoA  (cytosol)
   Genes: PHEP_RS18575

4. (S)-Hydroxyoctanoyl-CoA:NAD+ oxidoreductase, EC 1.1.1.211, 1.1.1.35
   NAD + (S)-Hydroxyoctanoyl-CoA ⇌ NADH + H+ + 3-Oxooctanoyl-CoA  (cytosol)
   Genes: PHEP_RS18580

5. (S)-Hydroxydecanoyl-CoA hydro-lyase, EC 4.2.1.17, 4.2.1.74
   (S)-Hydroxydecanoyl-CoA ⇌ H2O + (2E)-Decenoyl-CoA  (cytosol)
   Genes: PHEP_RS21140 and PHEP_RS01120 and PHEP_RS12620

6. (S)-3-Hydroxydodecanoyl-CoA hydro-lyase, EC 4.2.1.17, 4.2.1.74
   (S)-3-Hydroxydodecanoyl-CoA ⇌ H2O + (2E)-Dodecenoyl-CoA  (cytosol)
   Genes: PHEP_RS21140 and PHEP_RS01120 and PHEP_RS12620

7. (S)-3-Hydroxytetradecanoyl-CoA:NAD+ oxidoreductase, EC 1.1.1.211, 1.1.1.35
   NAD + (S)-3-Hydroxytetradecanoyl-CoA ⇌ NADH + H+ + 3-Oxotetradecanoyl-CoA  (cytosol)
   Genes: PHEP_RS18580

8. Lauroyl-CoA:acetyl-CoA C-acyltransferase, EC 2.3.1.16
   Acetyl-CoA + Lauroyl-CoA ⇌ CoA + 3-Oxotetradecanoyl-CoA  (cytosol)
   Genes: PHEP_RS18575

9. (S)-3-Hydroxyhexadecanoyl-CoA hydro-lyase, EC 4.2.1.17, 4.2.1.74
   (S)-3-Hydroxyhexadecanoyl-CoA ⇌ H2O + (2E)-Hexadecenoyl-CoA  (cytosol)
   Genes: PHEP_RS01120 and PHEP_RS21140 and PHEP_RS12620

10. (S)-Hydroxydecanoyl-CoA:NAD+ oxidoreductase, EC 1.1.1.211, 1.1.1.35
   NAD + (S)-Hydroxydecanoyl-CoA ⇌ NADH + H+ + 3-Oxodecanoyl-CoA  (cytosol)
   Genes: PHEP_RS18580

11. Octanoyl-CoA:acetyl-CoA C-acyltransferase, EC 2.3.1.16
   Acetyl-CoA + Octanoyl-CoA ⇌ CoA + 3-Oxodecanoyl-CoA  (cytosol)
   Genes: PHEP_RS18575

12. (S)-Hydroxyoctanoyl-CoA hydro-lyase, EC 4.2.1.17, 4.2.1.74
   (S)-Hydroxyoctanoyl-CoA ⇌ H2O + (2E)-Octenoyl-CoA  (cytosol)
   Genes: PHEP_RS21140 and PHEP_RS01120 and PHEP_RS12620

13. Decanoyl-CoA:acetyl-CoA C-acyltransferase, EC 2.3.1.16
   Acetyl-CoA + Decanoyl-CoA ⇌ CoA + 3-Oxododecanoyl-CoA  (cytosol)
   Genes: PHEP_RS18575

14. (S)-3-Hydroxydodecanoyl-CoA:NAD+ oxidoreductase, EC 1.1.1.211, 1.1.1.35
   NAD + (S)-3-Hydroxydodecanoyl-CoA ⇌ NADH + H+ + 3-Oxododecanoyl-CoA  (cytosol)
   Genes: PHEP_RS18580

15. (S)-Hydroxyhexanoyl-CoA:NAD+ oxidoreductase, EC 1.1.1.211, 1.1.1.35
   NAD + (S)-Hydroxyhexanoyl-CoA ⇌ NADH + H+ + 3-Oxohexanoyl-CoA  (cytosol)
   Genes: PHEP_RS18580

16. butanoyl-CoA:acetyl-CoA C-butanoyltransferase, EC 2.3.1.16, 2.3.1.9
   Acetyl-CoA + Butyryl-CoA ⇌ CoA + 3-Oxohexanoyl-CoA  (cytosol)
   Genes: PHEP_RS18575 or (PHEP_RS14380 and PHEP_RS18575)

17. (S)-3-Hydroxytetradecanoyl-CoA hydro-lyase, EC 4.2.1.17, 4.2.1.74
   (S)-3-Hydroxytetradecanoyl-CoA ⇌ H2O + (2E)-Tetradecenoyl-CoA  (cytosol)
   Genes: PHEP_RS21140 and PHEP_RS01120 and PHEP_RS12620

18. (S)-Hydroxyhexanoyl-CoA hydro-lyase, EC 4.2.1.-, 4.2.1.17, 4.2.1.74
   (S)-Hydroxyhexanoyl-CoA → H2O + (2E)-Hexenoyl-CoA  (cytosol)